A KEGG organism pathway
Organism: Helicobacter pylori oki154 (Prokaryotes > Bacteria > Campylobacterota > Helicobacter)
The steps and any description are KEGG's general ones. This genome's genes are matched to them by orthology.

[Interactions and regulation (reference wiring, genes placed by orthology)]
* HPOKI154_00485 [mcp]/HPOKI154_00580 [mcp] activates the complex of HPOKI154_05280 [cheW] + HPOKI154_05275 [cheA].
* HPOKI154_05275 [cheA] activates HPOKI154_02010 [cheY] and HPOKI154_05270 [cheV]/HPOKI154_07940 [cheV]/HPOKI154_03150 [cheV] by phosphorylation.
* HPOKI154_02010 [cheY] acts indirectly on the complex of HPOKI154_02995 [fliN]/HPOKI154_02195 [fliN] + HPOKI154_02190 [fliM] + HPOKI154_01855 [fliG].
* The complex of HPOKI154_02995 [fliN]/HPOKI154_02195 [fliN] + HPOKI154_02190 [fliM] + HPOKI154_01855 [fliG] acts indirectly on the complex of HPOKI154_04145 [motA] + motB.
* HPOKI154_02995 [fliN]/HPOKI154_02195 [fliN] inhibits HPOKI154_02010 [cheY] by dephosphorylation.
* Dipeptide activates HPOKI154_01615 [dppA].

[Genes]
* HPOKI154_00485: chemotaxis protein [K03406]
* HPOKI154_00580: chemotaxis protein [K03406]
* HPOKI154_01615: peptide ABC transporter substrate-binding protein [K12368]
* HPOKI154_05275: chemotaxis protein A [K03407; EC 2.7.13.3]
* HPOKI154_05280: chemotaxis protein [K03408]
* HPOKI154_02010: chemotaxis protein CheY [K03413]
* HPOKI154_05270: chemotaxis protein CheY [K03415]
* HPOKI154_07940: chemotaxis protein CheV [K03415]
* HPOKI154_03150: chemotaxis protein CheV [K03415]
* HPOKI154_01855: flagellar motor switch protein FliG [K02410]
* HPOKI154_02190: flagellar motor switch protein FliM [K02416]
* HPOKI154_02995: flagellar motor switch protein FliN [K02417]
* HPOKI154_02195: flagellar motor switch protein FliY [K02417]
* HPOKI154_04145: flagellar motor protein MotA [K02556]
* motB (HPOKI154_04150): flagellar motor protein MotB [K02557]

The pathway described above: Bacterial chemotaxis - Helicobacter pylori oki154
KEGG pathway hpye02030
Class: Cellular Processes > Cell motility

Chemotaxis is the process by which cells sense chemical gradients in their environment and then move towards more favorable conditions. In chemotaxis, events at the receptors control autophosphorylation of the CheA histidine kinase, and the phosphohistidine is the substrate for the response regulator CheY, which catalyzes the transfer of the phosphoryl group to a conserved aspartate. The resulting CheY-P can interact with the switch mechanism in the motor. This interaction causes a change in behavior, such as in direction or speed of rotation of flagella.
